ecModel_batch (SysBioChalmers/EnzymeConstrained_humanModels): Glycerophospholipid metabolism (part 2 of 3)
Organism: Homo sapiens
562 reactions and 128 genes.

- pmet_HMR_0629 [cytosol] + 0.00029869 prot_Q96BZ4 [extracellular] => choline [cytosol] + phosphatidate-LD-PC pool [cytosol]. (No4), encoded by PLD4.
- pmet_HMR_0629 [cytosol] + 2.2011e-08 prot_Q8N2A8 [extracellular] => choline [cytosol] + phosphatidate-LD-PC pool [cytosol]. (No5), encoded by PLD6.
- H2O + PC-LD pool => pmet_HMR_0630 in the cytosol. (arm), encoded by PLA2G10 or PLA2G3 or PLA2G4C or PLA2G4A or PLA2G2D or PLA2G12A or PLA2G5 or PLA2G12B or PLA2G2F or PLA2G4D or PLB1 or PLA2G4F or JMJD7-PLA2G4B or PLA2G1B or PLAAT3 or PLA2G6 or PLA2G2C or PLA2G4E or PLA2G2A or PLA2G2E or PLA2G4B or ENSG00000276870.
- 1.3275e-08 prot_O15496 [extracellular] + pmet_HMR_0630 [cytosol] => 2-lysolecithin pool [cytosol] + fatty acid-LD-PC pool [cytosol]. (No1), encoded by PLA2G10.
- 2-lysolecithin pool + H2O => pmet_HMR_0633 in the cytosol. (arm), encoded by LYPLA2 or PNPLA6 or PLA2G15 or LGALS13 or CLC or PLA2G4A or LYPLA1 or PNPLA7 or PNPLA8 or PLB1 or ASPG or CLCF1.
- pmet_HMR_0633 [cytosol] + 1.5964e-07 prot_O95372 [extracellular] => fatty acid-LD-PC pool [cytosol] + sn-glycerol-3-PC [cytosol]. (No1), encoded by LYPLA2.
- H2O [cytosol] + sn-glycerol-3-PC [cytosol] + 1.2626e-06 prot_Q9NPB8 [extracellular] => choline [cytosol] + H+ [cytosol] + sn-glycerol-3-phosphate [cytosol]. (No1), encoded by GPCPD1.
- sn-glycerol-3-phosphate [cytosol] + ubiquinone [mitochondria] + 8.3417e-06 prot_P43304 [extracellular] => DHAP [cytosol] + ubiquinol [mitochondria]. (No1), encoded by GPD2.
- DHAP [cytosol] + H+ [cytosol] + NADPH [cytosol] + 1.1574e-06 prot_P21695 [extracellular] => NADP+ [cytosol] + sn-glycerol-3-phosphate [cytosol]. (No1), encoded by GPD1.
- FAD [cytosol] + sn-glycerol-3-phosphate [cytosol] + 8.3417e-06 prot_P43304 [extracellular] => DHAP [cytosol] + FADH2 [cytosol]. (No1), encoded by GPD2.
- DHAP + H+ + NADH => pmet_HMR_0479 in the cytosol. (arm), encoded by GPD1L or GPD1.
- pmet_HMR_0479 [cytosol] + 1.1574e-06 prot_Q8N335 [extracellular] => NAD+ [cytosol] + sn-glycerol-3-phosphate [cytosol]. (No1), encoded by GPD1L.
- CDP-diacylglycerol-LD-PI pool [cytosol] + sn-glycerol-3-phosphate [cytosol] + 2.3148e-05 prot_Q32NB8 [extracellular] => CMP [cytosol] + H+ [cytosol] + PGP-CL pool [cytosol]. Phosphatidyl-CMP: Glycerophosphate Phosphatidyltransferase (No1), encoded by PGS1.
- H2O [cytosol] + PGP-CL pool [cytosol] + 1.0767e-06 prot_Q8WUK0 [extracellular] => Pi [cytosol] + PG-CL pool [cytosol]. Phosphatidylglycerol Phosphate Phosphatase (Homo Sapiens) (No1), encoded by PTPMT1.
- CDP-diacylglycerol-LD-PI pool [cytosol] + PG-CL pool [cytosol] + 67.7507 prot_Q9UJA2 [extracellular] => CL pool [cytosol] + CMP [cytosol] + H+ [cytosol]. Cardiolipin Synthase (Homo Sapiens) (No1), encoded by CRLS1.
- CMP [cytosol] + 2 H+ [cytosol] + sn-glycerol-3-phosphate [cytosol] + 1.1574e-06 prot_Q3LIE5 [extracellular] => CDP-glycerol [cytosol] + H2O [cytosol]. (reversible) (No1), encoded by ADPRM.
- CDP-glycerol [cytosol] + H2O [cytosol] + 2.9056e-06 prot_Q3LIE5 [extracellular] => CMP [cytosol] + 2 H+ [cytosol] + sn-glycerol-3-phosphate [cytosol]. (No1), encoded by ADPRM.
- 1.1574e-06 prot_P21695 [extracellular] + pmet_HMR_0479 [cytosol] => NAD+ [cytosol] + sn-glycerol-3-phosphate [cytosol]. (No2), encoded by GPD1.
- DHAP + H2O => pmet_ALKP in the cytosol. Alkaline Phosphatase (arm), encoded by ALPL or ALPP or ALPG or ALPI.
- 2.8607e-07 prot_P05186 [extracellular] + pmet_ALKP [cytosol] => Pi [cytosol] + glycerone [cytosol]. Alkaline Phosphatase (No1), encoded by ALPL.
- 2.8607e-07 prot_P05187 [extracellular] + pmet_ALKP [cytosol] => Pi [cytosol] + glycerone [cytosol]. Alkaline Phosphatase (No2), encoded by ALPP.
- 2.8607e-07 prot_P10696 [extracellular] + pmet_ALKP [cytosol] => Pi [cytosol] + glycerone [cytosol]. Alkaline Phosphatase (No3), encoded by ALPG.
- 2.8607e-07 prot_P09923 [extracellular] + pmet_ALKP [cytosol] => Pi [cytosol] + glycerone [cytosol]. Alkaline Phosphatase (No4), encoded by ALPI.
- H2O [cytosol] + sn-glycerol-3-PC [cytosol] + 4.2735e-06 prot_Q6UWR7 [extracellular] => glycerol [cytosol] + H+ [cytosol] + phosphocholine [cytosol]. (No1), encoded by ENPP6.
- ATP + glycerol => pmet_HMR_0450 in the cytosol. (arm), encoded by GK5 or GK2 or GK or GK3.
- 1.6633e-07 prot_Q6ZS86 [extracellular] + pmet_HMR_0450 [cytosol] => ADP [cytosol] + H+ [cytosol] + sn-glycerol-3-phosphate [cytosol]. (No1), encoded by GK5.
- 1.6633e-07 prot_Q14410 [extracellular] + pmet_HMR_0450 [cytosol] => ADP [cytosol] + H+ [cytosol] + sn-glycerol-3-phosphate [cytosol]. (No2), encoded by GK2.
- 1.6633e-07 prot_P32189 [extracellular] + pmet_HMR_0450 [cytosol] => ADP [cytosol] + H+ [cytosol] + sn-glycerol-3-phosphate [cytosol]. (No3), encoded by GK.
- 1.6633e-07 prot_Q14409 [extracellular] + pmet_HMR_0450 [cytosol] => ADP [cytosol] + H+ [cytosol] + sn-glycerol-3-phosphate [cytosol]. (No4), encoded by GK3.
- H2O [cytosol] + sn-glycerol-3-PC [cytosol] + 1.2626e-06 prot_Q9NPB8 [extracellular] => choline [cytosol] + H+ [cytosol] + Glycerol 2-Phosphate [cytosol]. Glycerophosphocholine Phosphodiesterase (No1), encoded by GPCPD1.
- pmet_HMR_0633 [cytosol] + 4.6962e-06 prot_Q8IY17 [extracellular] => fatty acid-LD-PC pool [cytosol] + sn-glycerol-3-PC [cytosol]. (No2), encoded by PNPLA6.
- 1.4172e-07 prot_Q8NCC3 [extracellular] + pmet_HMR_0633 [cytosol] => fatty acid-LD-PC pool [cytosol] + sn-glycerol-3-PC [cytosol]. (No3), encoded by PLA2G15.
- pmet_HMR_0633 [cytosol] + 4.2735e-08 prot_Q9UHV8 [extracellular] => fatty acid-LD-PC pool [cytosol] + sn-glycerol-3-PC [cytosol]. (No4), encoded by LGALS13.
- pmet_HMR_0633 [cytosol] + 4.2735e-08 prot_Q05315 [extracellular] => fatty acid-LD-PC pool [cytosol] + sn-glycerol-3-PC [cytosol]. (No5), encoded by CLC.
- 1.3275e-08 prot_P47712 [extracellular] + pmet_HMR_0633 [cytosol] => fatty acid-LD-PC pool [cytosol] + sn-glycerol-3-PC [cytosol]. (No6), encoded by PLA2G4A.
- pmet_HMR_0633 [cytosol] + 1.5964e-07 prot_O75608 [extracellular] => fatty acid-LD-PC pool [cytosol] + sn-glycerol-3-PC [cytosol]. (No7), encoded by LYPLA1.
- pmet_HMR_0633 [cytosol] + 4.2735e-08 prot_Q6ZV29 [extracellular] => fatty acid-LD-PC pool [cytosol] + sn-glycerol-3-PC [cytosol]. (No8), encoded by PNPLA7.
- pmet_HMR_0633 [cytosol] + 4.6962e-06 prot_Q9NP80 [extracellular] => fatty acid-LD-PC pool [cytosol] + sn-glycerol-3-PC [cytosol]. (No9), encoded by PNPLA8.
- 1.3275e-08 prot_Q6P1J6 [extracellular] + pmet_HMR_0633 [cytosol] => fatty acid-LD-PC pool [cytosol] + sn-glycerol-3-PC [cytosol]. (No10), encoded by PLB1.
- 7.5075e-06 prot_Q86U10 [extracellular] + pmet_HMR_0633 [cytosol] => fatty acid-LD-PC pool [cytosol] + sn-glycerol-3-PC [cytosol]. (No11), encoded by ASPG.
- pmet_HMR_0633 [cytosol] + 4.2735e-08 prot_Q9UBD9 [extracellular] => fatty acid-LD-PC pool [cytosol] + sn-glycerol-3-PC [cytosol]. (No12), encoded by CLCF1.
- 2-lysolecithin pool + H2O => pmet_LPASE in the cytosol. Lysophospholipase (arm), encoded by LGALS13 or CLC or PLA2G4A.
- 1.3275e-08 prot_Q9UHV8 [extracellular] + pmet_LPASE [cytosol] => H+ [cytosol] + sn-glycerol-3-PC [cytosol] + R Total [cytosol]. Lysophospholipase (No1), encoded by LGALS13.
- 1.3275e-08 prot_Q05315 [extracellular] + pmet_LPASE [cytosol] => H+ [cytosol] + sn-glycerol-3-PC [cytosol] + R Total [cytosol]. Lysophospholipase (No2), encoded by CLC.
- 1.3275e-08 prot_P47712 [extracellular] + pmet_LPASE [cytosol] => H+ [cytosol] + sn-glycerol-3-PC [cytosol] + R Total [cytosol]. Lysophospholipase (No3), encoded by PLA2G4A.
- 1.3275e-08 prot_Q9NZ20 [extracellular] + pmet_HMR_0630 [cytosol] => 2-lysolecithin pool [cytosol] + fatty acid-LD-PC pool [cytosol]. (No2), encoded by PLA2G3.
- 1.3275e-08 prot_Q9UP65 [extracellular] + pmet_HMR_0630 [cytosol] => 2-lysolecithin pool [cytosol] + fatty acid-LD-PC pool [cytosol]. (No3), encoded by PLA2G4C.
- 1.3275e-08 prot_P47712 [extracellular] + pmet_HMR_0630 [cytosol] => 2-lysolecithin pool [cytosol] + fatty acid-LD-PC pool [cytosol]. (No4), encoded by PLA2G4A.
- 1.3275e-08 prot_Q9UNK4 [extracellular] + pmet_HMR_0630 [cytosol] => 2-lysolecithin pool [cytosol] + fatty acid-LD-PC pool [cytosol]. (No5), encoded by PLA2G2D.
- 1.3275e-08 prot_Q9BZM1 [extracellular] + pmet_HMR_0630 [cytosol] => 2-lysolecithin pool [cytosol] + fatty acid-LD-PC pool [cytosol]. (No6), encoded by PLA2G12A.
- 1.3275e-08 prot_P39877 [extracellular] + pmet_HMR_0630 [cytosol] => 2-lysolecithin pool [cytosol] + fatty acid-LD-PC pool [cytosol]. (No7), encoded by PLA2G5.
- 0.00025253 prot_Q9BX93 [extracellular] + pmet_HMR_0630 [cytosol] => 2-lysolecithin pool [cytosol] + fatty acid-LD-PC pool [cytosol]. (No8), encoded by PLA2G12B.
- 1.3275e-08 prot_Q9BZM2 [extracellular] + pmet_HMR_0630 [cytosol] => 2-lysolecithin pool [cytosol] + fatty acid-LD-PC pool [cytosol]. (No9), encoded by PLA2G2F.
- 1.3275e-08 prot_Q86XP0 [extracellular] + pmet_HMR_0630 [cytosol] => 2-lysolecithin pool [cytosol] + fatty acid-LD-PC pool [cytosol]. (No10), encoded by PLA2G4D.
- 1.3275e-08 prot_Q6P1J6 [extracellular] + pmet_HMR_0630 [cytosol] => 2-lysolecithin pool [cytosol] + fatty acid-LD-PC pool [cytosol]. (No11), encoded by PLB1.
- 1.3275e-08 prot_Q68DD2 [extracellular] + pmet_HMR_0630 [cytosol] => 2-lysolecithin pool [cytosol] + fatty acid-LD-PC pool [cytosol]. (No12), encoded by PLA2G4F.
- 1.3275e-08 prot_P04054 [extracellular] + pmet_HMR_0630 [cytosol] => 2-lysolecithin pool [cytosol] + fatty acid-LD-PC pool [cytosol]. (No13), encoded by PLA2G1B.
- 0.00025253 prot_P53816 [extracellular] + pmet_HMR_0630 [cytosol] => 2-lysolecithin pool [cytosol] + fatty acid-LD-PC pool [cytosol]. (No14), encoded by PLAAT3.
- 1.3275e-08 prot_O60733 [extracellular] + pmet_HMR_0630 [cytosol] => 2-lysolecithin pool [cytosol] + fatty acid-LD-PC pool [cytosol]. (No15), encoded by PLA2G6.
- 0.00025253 prot_Q5R387 [extracellular] + pmet_HMR_0630 [cytosol] => 2-lysolecithin pool [cytosol] + fatty acid-LD-PC pool [cytosol]. (No16), encoded by PLA2G2C.
- 1.3275e-08 prot_Q3MJ16 [extracellular] + pmet_HMR_0630 [cytosol] => 2-lysolecithin pool [cytosol] + fatty acid-LD-PC pool [cytosol]. (No17), encoded by PLA2G4E.
- 1.3275e-08 prot_P14555 [extracellular] + pmet_HMR_0630 [cytosol] => 2-lysolecithin pool [cytosol] + fatty acid-LD-PC pool [cytosol]. (No18), encoded by PLA2G2A.
- 1.3275e-08 prot_Q9NZK7 [extracellular] + pmet_HMR_0630 [cytosol] => 2-lysolecithin pool [cytosol] + fatty acid-LD-PC pool [cytosol]. (No19), encoded by PLA2G2E.
- 1.3275e-08 prot_P0C869 [extracellular] + pmet_HMR_0630 [cytosol] => 2-lysolecithin pool [cytosol] + fatty acid-LD-PC pool [cytosol]. (No20), encoded by PLA2G4B.
- cholesterol [cytosol] + PC-LD pool [cytosol] + 3.3102e-06 prot_P04180 [extracellular] => 2-lysolecithin pool [cytosol] + cholesterol-ester pool [cytosol]. (No1), encoded by LCAT.
- 0.00038389 prot_Q6P1A2 [extracellular] + pmet_HMR_0644 [cytosol] => CoA [cytosol] + PE-LD pool [cytosol]. (No2), encoded by LPCAT3.
- 0.00038389 prot_Q8NF37 [extracellular] + pmet_HMR_0644 [cytosol] => CoA [cytosol] + PE-LD pool [cytosol]. (No3), encoded by LPCAT1.
- 0.00038389 prot_Q643R3 [extracellular] + pmet_HMR_0644 [cytosol] => CoA [cytosol] + PE-LD pool [cytosol]. (No4), encoded by LPCAT4.
- 1-acyl-PE pool + H+ + H2O => pmet_HMR_0645 in the cytosol. (arm), encoded by LYPLA2 or PNPLA6 or PLA2G15 or LGALS13 or CLC or PLA2G4A or LYPLA1 or PNPLA7 or PNPLA8 or PLB1 or ASPG or CLCF1.
- 1.5964e-07 prot_O95372 [extracellular] + pmet_HMR_0645 [cytosol] => fatty acid-LD-PE pool [cytosol] + sn-glycerol-3-PE [cytosol]. (No1), encoded by LYPLA2.
- H2O [cytosol] + sn-glycerol-3-PE [cytosol] + 1.2626e-06 prot_Q9NPB8 [extracellular] => ethanolamine [cytosol] + H+ [cytosol] + sn-glycerol-3-phosphate [cytosol]. (No1), encoded by GPCPD1.
- 4.6962e-06 prot_Q8IY17 [extracellular] + pmet_HMR_0645 [cytosol] => fatty acid-LD-PE pool [cytosol] + sn-glycerol-3-PE [cytosol]. (No2), encoded by PNPLA6.
- 1.4172e-07 prot_Q8NCC3 [extracellular] + pmet_HMR_0645 [cytosol] => fatty acid-LD-PE pool [cytosol] + sn-glycerol-3-PE [cytosol]. (No3), encoded by PLA2G15.
- 4.2735e-08 prot_Q9UHV8 [extracellular] + pmet_HMR_0645 [cytosol] => fatty acid-LD-PE pool [cytosol] + sn-glycerol-3-PE [cytosol]. (No4), encoded by LGALS13.
- 4.2735e-08 prot_Q05315 [extracellular] + pmet_HMR_0645 [cytosol] => fatty acid-LD-PE pool [cytosol] + sn-glycerol-3-PE [cytosol]. (No5), encoded by CLC.
- 1.3275e-08 prot_P47712 [extracellular] + pmet_HMR_0645 [cytosol] => fatty acid-LD-PE pool [cytosol] + sn-glycerol-3-PE [cytosol]. (No6), encoded by PLA2G4A.
- 1.5964e-07 prot_O75608 [extracellular] + pmet_HMR_0645 [cytosol] => fatty acid-LD-PE pool [cytosol] + sn-glycerol-3-PE [cytosol]. (No7), encoded by LYPLA1.
- 4.2735e-08 prot_Q6ZV29 [extracellular] + pmet_HMR_0645 [cytosol] => fatty acid-LD-PE pool [cytosol] + sn-glycerol-3-PE [cytosol]. (No8), encoded by PNPLA7.
- 4.6962e-06 prot_Q9NP80 [extracellular] + pmet_HMR_0645 [cytosol] => fatty acid-LD-PE pool [cytosol] + sn-glycerol-3-PE [cytosol]. (No9), encoded by PNPLA8.
- 1.3275e-08 prot_Q6P1J6 [extracellular] + pmet_HMR_0645 [cytosol] => fatty acid-LD-PE pool [cytosol] + sn-glycerol-3-PE [cytosol]. (No10), encoded by PLB1.
- 7.5075e-06 prot_Q86U10 [extracellular] + pmet_HMR_0645 [cytosol] => fatty acid-LD-PE pool [cytosol] + sn-glycerol-3-PE [cytosol]. (No11), encoded by ASPG.
- 4.2735e-08 prot_Q9UBD9 [extracellular] + pmet_HMR_0645 [cytosol] => fatty acid-LD-PE pool [cytosol] + sn-glycerol-3-PE [cytosol]. (No12), encoded by CLCF1.
- 1.3275e-08 prot_Q9NZ20 [extracellular] + pmet_HMR_0643 [cytosol] => 1-acyl-PE pool [cytosol] + fatty acid-LD-PE pool [cytosol]. (No2), encoded by PLA2G3.
- 1.3275e-08 prot_Q9UP65 [extracellular] + pmet_HMR_0643 [cytosol] => 1-acyl-PE pool [cytosol] + fatty acid-LD-PE pool [cytosol]. (No3), encoded by PLA2G4C.
- 1.3275e-08 prot_P47712 [extracellular] + pmet_HMR_0643 [cytosol] => 1-acyl-PE pool [cytosol] + fatty acid-LD-PE pool [cytosol]. (No4), encoded by PLA2G4A.
- 1.3275e-08 prot_Q9UNK4 [extracellular] + pmet_HMR_0643 [cytosol] => 1-acyl-PE pool [cytosol] + fatty acid-LD-PE pool [cytosol]. (No5), encoded by PLA2G2D.
- 1.3275e-08 prot_Q9BZM1 [extracellular] + pmet_HMR_0643 [cytosol] => 1-acyl-PE pool [cytosol] + fatty acid-LD-PE pool [cytosol]. (No6), encoded by PLA2G12A.
- 1.3275e-08 prot_P39877 [extracellular] + pmet_HMR_0643 [cytosol] => 1-acyl-PE pool [cytosol] + fatty acid-LD-PE pool [cytosol]. (No7), encoded by PLA2G5.
- 0.00025253 prot_Q9BX93 [extracellular] + pmet_HMR_0643 [cytosol] => 1-acyl-PE pool [cytosol] + fatty acid-LD-PE pool [cytosol]. (No8), encoded by PLA2G12B.
- 1.3275e-08 prot_Q9BZM2 [extracellular] + pmet_HMR_0643 [cytosol] => 1-acyl-PE pool [cytosol] + fatty acid-LD-PE pool [cytosol]. (No9), encoded by PLA2G2F.
- 1.3275e-08 prot_Q86XP0 [extracellular] + pmet_HMR_0643 [cytosol] => 1-acyl-PE pool [cytosol] + fatty acid-LD-PE pool [cytosol]. (No10), encoded by PLA2G4D.
- 1.3275e-08 prot_Q6P1J6 [extracellular] + pmet_HMR_0643 [cytosol] => 1-acyl-PE pool [cytosol] + fatty acid-LD-PE pool [cytosol]. (No11), encoded by PLB1.
- 1.3275e-08 prot_Q68DD2 [extracellular] + pmet_HMR_0643 [cytosol] => 1-acyl-PE pool [cytosol] + fatty acid-LD-PE pool [cytosol]. (No12), encoded by PLA2G4F.
- 1.3275e-08 prot_P04054 [extracellular] + pmet_HMR_0643 [cytosol] => 1-acyl-PE pool [cytosol] + fatty acid-LD-PE pool [cytosol]. (No13), encoded by PLA2G1B.
- 0.00025253 prot_P53816 [extracellular] + pmet_HMR_0643 [cytosol] => 1-acyl-PE pool [cytosol] + fatty acid-LD-PE pool [cytosol]. (No14), encoded by PLAAT3.
- 1.3275e-08 prot_O60733 [extracellular] + pmet_HMR_0643 [cytosol] => 1-acyl-PE pool [cytosol] + fatty acid-LD-PE pool [cytosol]. (No15), encoded by PLA2G6.
- 0.00025253 prot_Q5R387 [extracellular] + pmet_HMR_0643 [cytosol] => 1-acyl-PE pool [cytosol] + fatty acid-LD-PE pool [cytosol]. (No16), encoded by PLA2G2C.
- 1.3275e-08 prot_Q3MJ16 [extracellular] + pmet_HMR_0643 [cytosol] => 1-acyl-PE pool [cytosol] + fatty acid-LD-PE pool [cytosol]. (No17), encoded by PLA2G4E.
- 1.3275e-08 prot_P14555 [extracellular] + pmet_HMR_0643 [cytosol] => 1-acyl-PE pool [cytosol] + fatty acid-LD-PE pool [cytosol]. (No18), encoded by PLA2G2A.
- 1.3275e-08 prot_Q9NZK7 [extracellular] + pmet_HMR_0643 [cytosol] => 1-acyl-PE pool [cytosol] + fatty acid-LD-PE pool [cytosol]. (No19), encoded by PLA2G2E.
- 1.3275e-08 prot_P0C869 [extracellular] + pmet_HMR_0643 [cytosol] => 1-acyl-PE pool [cytosol] + fatty acid-LD-PE pool [cytosol]. (No20), encoded by PLA2G4B.
- H2O + PS-LD pool => pmet_HMR_0660 in the cytosol. (arm), encoded by PLD1 or PLD3 or PLD2 or PLD4.
- 0.00029869 prot_Q13393 [extracellular] + pmet_HMR_0660 [cytosol] => phosphatidate-LD-PS pool [cytosol] + serine [cytosol]. (No1), encoded by PLD1.
- H2O + phosphatidate-LD-PS pool => pmet_HMR_0599 in the cytosol. (arm), encoded by PLPP1 or LPIN2 or PLPPR2 or PLPPR4 or PLPPR3 or LPIN3 or LPIN1 or PLPP2 or PLPP5 or PLPP3 or PLPP4 or ENSG00000282283.
- 7.8468e-07 prot_O14494 [extracellular] + pmet_HMR_0599 [cytosol] => 1,2-diacylglycerol-LD-PS pool [cytosol] + Pi [cytosol]. (No1), encoded by PLPP1.
- 1,2-diacylglycerol-LD-PS pool + CDP-ethanolamine => pmet_HMR_0615 in the cytosol. (arm), encoded by CEPT1 or SELENOI.
- 0.0046975 prot_Q9Y6K0 [extracellular] + pmet_HMR_0615 [cytosol] => CMP [cytosol] + H+ [cytosol] + PE-PS-LD pool [cytosol]. (No1), encoded by CEPT1.
- CO2 [cytosol] + PE-PS-LD pool [cytosol] + 0.0052083 prot_Q9UG56 [extracellular] => PS-LD pool [cytosol]. (No1), encoded by PISD.
- 0.0046975 prot_Q9C0D9 [extracellular] + pmet_HMR_0615 [cytosol] => CMP [cytosol] + H+ [cytosol] + PE-PS-LD pool [cytosol]. (No2), encoded by SELENOI.
- 7.8468e-07 prot_Q92539 [extracellular] + pmet_HMR_0599 [cytosol] => 1,2-diacylglycerol-LD-PS pool [cytosol] + Pi [cytosol]. (No2), encoded by LPIN2.
- 7.8468e-07 prot_Q96GM1 [extracellular] + pmet_HMR_0599 [cytosol] => 1,2-diacylglycerol-LD-PS pool [cytosol] + Pi [cytosol]. (No3), encoded by PLPPR2.
- 7.8468e-07 prot_Q7Z2D5 [extracellular] + pmet_HMR_0599 [cytosol] => 1,2-diacylglycerol-LD-PS pool [cytosol] + Pi [cytosol]. (No4), encoded by PLPPR4.
- 7.8468e-07 prot_Q6T4P5 [extracellular] + pmet_HMR_0599 [cytosol] => 1,2-diacylglycerol-LD-PS pool [cytosol] + Pi [cytosol]. (No5), encoded by PLPPR3.
- 7.8468e-07 prot_Q9BQK8 [extracellular] + pmet_HMR_0599 [cytosol] => 1,2-diacylglycerol-LD-PS pool [cytosol] + Pi [cytosol]. (No6), encoded by LPIN3.
- 7.8468e-07 prot_Q14693 [extracellular] + pmet_HMR_0599 [cytosol] => 1,2-diacylglycerol-LD-PS pool [cytosol] + Pi [cytosol]. (No7), encoded by LPIN1.
- 7.8468e-07 prot_O43688 [extracellular] + pmet_HMR_0599 [cytosol] => 1,2-diacylglycerol-LD-PS pool [cytosol] + Pi [cytosol]. (No8), encoded by PLPP2.
- 7.8468e-07 prot_Q8NEB5 [extracellular] + pmet_HMR_0599 [cytosol] => 1,2-diacylglycerol-LD-PS pool [cytosol] + Pi [cytosol]. (No9), encoded by PLPP5.
- 7.8468e-07 prot_O14495 [extracellular] + pmet_HMR_0599 [cytosol] => 1,2-diacylglycerol-LD-PS pool [cytosol] + Pi [cytosol]. (No10), encoded by PLPP3.
- 7.8468e-07 prot_Q5VZY2 [extracellular] + pmet_HMR_0599 [cytosol] => 1,2-diacylglycerol-LD-PS pool [cytosol] + Pi [cytosol]. (No11), encoded by PLPP4.
- 0.00029869 prot_Q8IV08 [extracellular] + pmet_HMR_0660 [cytosol] => phosphatidate-LD-PS pool [cytosol] + serine [cytosol]. (No2), encoded by PLD3.
- 0.00029869 prot_O14939 [extracellular] + pmet_HMR_0660 [cytosol] => phosphatidate-LD-PS pool [cytosol] + serine [cytosol]. (No3), encoded by PLD2.
- 0.00029869 prot_Q96BZ4 [extracellular] + pmet_HMR_0660 [cytosol] => phosphatidate-LD-PS pool [cytosol] + serine [cytosol]. (No4), encoded by PLD4.
- 0.0046975 prot_Q9C0D9 [extracellular] + pmet_HMR_0614 [cytosol] => CMP [cytosol] + PE-LD pool [cytosol]. (No2), encoded by SELENOI.
- CTP + phosphatidate-LD-PI pool => pmet_HMR_0607_REV in the cytosol. (reversible) (arm), encoded by CDS2 or CDS1.
- 3.1141e-05 prot_O95674 [extracellular] + pmet_HMR_0607_REV [cytosol] => CDP-diacylglycerol-LD-PI pool [cytosol] + PPi [cytosol]. (reversible) (No1), encoded by CDS2.
- CDP-diacylglycerol-LD-PI pool [cytosol] + inositol [cytosol] + 2.0425e-05 prot_O14735 [extracellular] => CMP [cytosol] + H+ [cytosol] + PI pool [cytosol]. (No1), encoded by CDIPT.
- H2O + PI pool => pmet_PAILPALM_HSPLA2 in the cytosol. Formation of 1-Palmitoylglycerophosphoinositol by Phospholipase A2 (arm), encoded by PLA2G3 or PLA2G4A or PLA2G12A or PLA2G5 or PLA2G2F or PLA2G6 or PLA2G4E or PLA2G2A or PLA2G4B.
- 1.3275e-08 prot_Q9NZ20 [extracellular] + pmet_PAILPALM_HSPLA2 [cytosol] => H+ [cytosol] + R Total 2 Position [cytosol] + 1-Palmitoylglycerophosphoinositol [cytosol]. Formation of 1-Palmitoylglycerophosphoinositol by Phospholipase A2 (No1), encoded by PLA2G3.
- 1.3275e-08 prot_P47712 [extracellular] + pmet_PAILPALM_HSPLA2 [cytosol] => H+ [cytosol] + R Total 2 Position [cytosol] + 1-Palmitoylglycerophosphoinositol [cytosol]. Formation of 1-Palmitoylglycerophosphoinositol by Phospholipase A2 (No2), encoded by PLA2G4A.
- 1.3275e-08 prot_Q9BZM1 [extracellular] + pmet_PAILPALM_HSPLA2 [cytosol] => H+ [cytosol] + R Total 2 Position [cytosol] + 1-Palmitoylglycerophosphoinositol [cytosol]. Formation of 1-Palmitoylglycerophosphoinositol by Phospholipase A2 (No3), encoded by PLA2G12A.
- 1.3275e-08 prot_P39877 [extracellular] + pmet_PAILPALM_HSPLA2 [cytosol] => H+ [cytosol] + R Total 2 Position [cytosol] + 1-Palmitoylglycerophosphoinositol [cytosol]. Formation of 1-Palmitoylglycerophosphoinositol by Phospholipase A2 (No4), encoded by PLA2G5.
- 1.3275e-08 prot_Q9BZM2 [extracellular] + pmet_PAILPALM_HSPLA2 [cytosol] => H+ [cytosol] + R Total 2 Position [cytosol] + 1-Palmitoylglycerophosphoinositol [cytosol]. Formation of 1-Palmitoylglycerophosphoinositol by Phospholipase A2 (No5), encoded by PLA2G2F.
- 1.3275e-08 prot_O60733 [extracellular] + pmet_PAILPALM_HSPLA2 [cytosol] => H+ [cytosol] + R Total 2 Position [cytosol] + 1-Palmitoylglycerophosphoinositol [cytosol]. Formation of 1-Palmitoylglycerophosphoinositol by Phospholipase A2 (No6), encoded by PLA2G6.
- 1.3275e-08 prot_Q3MJ16 [extracellular] + pmet_PAILPALM_HSPLA2 [cytosol] => H+ [cytosol] + R Total 2 Position [cytosol] + 1-Palmitoylglycerophosphoinositol [cytosol]. Formation of 1-Palmitoylglycerophosphoinositol by Phospholipase A2 (No7), encoded by PLA2G4E.
- 1.3275e-08 prot_P14555 [extracellular] + pmet_PAILPALM_HSPLA2 [cytosol] => H+ [cytosol] + R Total 2 Position [cytosol] + 1-Palmitoylglycerophosphoinositol [cytosol]. Formation of 1-Palmitoylglycerophosphoinositol by Phospholipase A2 (No8), encoded by PLA2G2A.
- 1.3275e-08 prot_P0C869 [extracellular] + pmet_PAILPALM_HSPLA2 [cytosol] => H+ [cytosol] + R Total 2 Position [cytosol] + 1-Palmitoylglycerophosphoinositol [cytosol]. Formation of 1-Palmitoylglycerophosphoinositol by Phospholipase A2 (No9), encoded by PLA2G4B.
- H2O + PI pool => pmet_PAILAR_HSPLA2 in the cytosol. Formation of 1-Arachidonoylglycerophosphoinositol by Phospholipase A2 (arm), encoded by PLA2G3 or PLA2G4A or PLA2G12A or PLA2G5 or PLA2G2F or PLA2G6 or PLA2G4E or PLA2G2A or PLA2G4B.
- 1.3275e-08 prot_Q9NZ20 [extracellular] + pmet_PAILAR_HSPLA2 [cytosol] => H+ [cytosol] + R Total 2 Position [cytosol] + 1-Arachidonoylglycerophosphoinositol [cytosol]. Formation of 1-Arachidonoylglycerophosphoinositol by Phospholipase A2 (No1), encoded by PLA2G3.
- 1.3275e-08 prot_P47712 [extracellular] + pmet_PAILAR_HSPLA2 [cytosol] => H+ [cytosol] + R Total 2 Position [cytosol] + 1-Arachidonoylglycerophosphoinositol [cytosol]. Formation of 1-Arachidonoylglycerophosphoinositol by Phospholipase A2 (No2), encoded by PLA2G4A.
- 1.3275e-08 prot_Q9BZM1 [extracellular] + pmet_PAILAR_HSPLA2 [cytosol] => H+ [cytosol] + R Total 2 Position [cytosol] + 1-Arachidonoylglycerophosphoinositol [cytosol]. Formation of 1-Arachidonoylglycerophosphoinositol by Phospholipase A2 (No3), encoded by PLA2G12A.
- 1.3275e-08 prot_P39877 [extracellular] + pmet_PAILAR_HSPLA2 [cytosol] => H+ [cytosol] + R Total 2 Position [cytosol] + 1-Arachidonoylglycerophosphoinositol [cytosol]. Formation of 1-Arachidonoylglycerophosphoinositol by Phospholipase A2 (No4), encoded by PLA2G5.
- 1.3275e-08 prot_Q9BZM2 [extracellular] + pmet_PAILAR_HSPLA2 [cytosol] => H+ [cytosol] + R Total 2 Position [cytosol] + 1-Arachidonoylglycerophosphoinositol [cytosol]. Formation of 1-Arachidonoylglycerophosphoinositol by Phospholipase A2 (No5), encoded by PLA2G2F.
- 1.3275e-08 prot_O60733 [extracellular] + pmet_PAILAR_HSPLA2 [cytosol] => H+ [cytosol] + R Total 2 Position [cytosol] + 1-Arachidonoylglycerophosphoinositol [cytosol]. Formation of 1-Arachidonoylglycerophosphoinositol by Phospholipase A2 (No6), encoded by PLA2G6.
- 1.3275e-08 prot_Q3MJ16 [extracellular] + pmet_PAILAR_HSPLA2 [cytosol] => H+ [cytosol] + R Total 2 Position [cytosol] + 1-Arachidonoylglycerophosphoinositol [cytosol]. Formation of 1-Arachidonoylglycerophosphoinositol by Phospholipase A2 (No7), encoded by PLA2G4E.
- 1.3275e-08 prot_P14555 [extracellular] + pmet_PAILAR_HSPLA2 [cytosol] => H+ [cytosol] + R Total 2 Position [cytosol] + 1-Arachidonoylglycerophosphoinositol [cytosol]. Formation of 1-Arachidonoylglycerophosphoinositol by Phospholipase A2 (No8), encoded by PLA2G2A.
- 1.3275e-08 prot_P0C869 [extracellular] + pmet_PAILAR_HSPLA2 [cytosol] => H+ [cytosol] + R Total 2 Position [cytosol] + 1-Arachidonoylglycerophosphoinositol [cytosol]. Formation of 1-Arachidonoylglycerophosphoinositol by Phospholipase A2 (No9), encoded by PLA2G4B.
- 3.1141e-05 prot_Q92903 [extracellular] + pmet_HMR_0607_REV [cytosol] => CDP-diacylglycerol-LD-PI pool [cytosol] + PPi [cytosol]. (reversible) (No2), encoded by CDS1.
- H2O + phosphatidate-LD-PI pool => pmet_HMR_0600 in the cytosol. (arm), encoded by PLPP1 or LPIN2 or PLPPR2 or PLPPR4 or PLPPR3 or LPIN3 or LPIN1 or PLPP2 or PLPP5 or PLPP3 or PLPP4 or ENSG00000282283.
- 7.8468e-07 prot_O14494 [extracellular] + pmet_HMR_0600 [cytosol] => 1,2-diacylglycerol-LD-PI pool [cytosol] + Pi [cytosol]. (No1), encoded by PLPP1.
- 7.8468e-07 prot_Q92539 [extracellular] + pmet_HMR_0600 [cytosol] => 1,2-diacylglycerol-LD-PI pool [cytosol] + Pi [cytosol]. (No2), encoded by LPIN2.
- 7.8468e-07 prot_Q96GM1 [extracellular] + pmet_HMR_0600 [cytosol] => 1,2-diacylglycerol-LD-PI pool [cytosol] + Pi [cytosol]. (No3), encoded by PLPPR2.
- 7.8468e-07 prot_Q7Z2D5 [extracellular] + pmet_HMR_0600 [cytosol] => 1,2-diacylglycerol-LD-PI pool [cytosol] + Pi [cytosol]. (No4), encoded by PLPPR4.
- 7.8468e-07 prot_Q6T4P5 [extracellular] + pmet_HMR_0600 [cytosol] => 1,2-diacylglycerol-LD-PI pool [cytosol] + Pi [cytosol]. (No5), encoded by PLPPR3.
- 7.8468e-07 prot_Q9BQK8 [extracellular] + pmet_HMR_0600 [cytosol] => 1,2-diacylglycerol-LD-PI pool [cytosol] + Pi [cytosol]. (No6), encoded by LPIN3.
- 7.8468e-07 prot_Q14693 [extracellular] + pmet_HMR_0600 [cytosol] => 1,2-diacylglycerol-LD-PI pool [cytosol] + Pi [cytosol]. (No7), encoded by LPIN1.
- 7.8468e-07 prot_O43688 [extracellular] + pmet_HMR_0600 [cytosol] => 1,2-diacylglycerol-LD-PI pool [cytosol] + Pi [cytosol]. (No8), encoded by PLPP2.
- 7.8468e-07 prot_Q8NEB5 [extracellular] + pmet_HMR_0600 [cytosol] => 1,2-diacylglycerol-LD-PI pool [cytosol] + Pi [cytosol]. (No9), encoded by PLPP5.
- 7.8468e-07 prot_O14495 [extracellular] + pmet_HMR_0600 [cytosol] => 1,2-diacylglycerol-LD-PI pool [cytosol] + Pi [cytosol]. (No10), encoded by PLPP3.
- 7.8468e-07 prot_Q5VZY2 [extracellular] + pmet_HMR_0600 [cytosol] => 1,2-diacylglycerol-LD-PI pool [cytosol] + Pi [cytosol]. (No11), encoded by PLPP4.
- 3.4722e-05 prot_Q92903 [extracellular] + pmet_HMR_0607 [cytosol] => CTP [cytosol] + phosphatidate-LD-PI pool [cytosol]. (No2), encoded by CDS1.
- 0.00038389 prot_Q6P1A2 [extracellular] + pmet_HMR_0632 [cytosol] => CoA [cytosol] + PC-LD pool [cytosol]. (No2), encoded by LPCAT3.
- 0.00038389 prot_Q8NF37 [extracellular] + pmet_HMR_0632 [cytosol] => CoA [cytosol] + PC-LD pool [cytosol]. (No3), encoded by LPCAT1.
- 0.00038389 prot_Q643R3 [extracellular] + pmet_HMR_0632 [cytosol] => CoA [cytosol] + PC-LD pool [cytosol]. (No4), encoded by LPCAT4.
- 0.0046975 prot_Q9Y6K0 [extracellular] + pmet_HMR_0625 [cytosol] => CMP [cytosol] + PC-LD pool [cytosol]. (No2), encoded by CEPT1.
- pmet_HMR_0638 [cytosol] + 8.3417e-06 prot_P49585 [extracellular] => CDP-choline [cytosol] + PPi [cytosol]. (No2), encoded by PCYT1A.
- pmet_HMR_0636 [cytosol] + 3.6155e-06 prot_P35790 [extracellular] => ADP [cytosol] + H+ [cytosol] + phosphocholine [cytosol]. (No2), encoded by CHKA.
- pmet_HMR_0641 [cytosol] + 1.9384e-07 prot_P06276 [extracellular] => acetate [cytosol] + choline [cytosol] + H+ [cytosol]. (No2), encoded by BCHE.
- 1-organyl-2-lyso-sn-glycero-3-phosphocholine + acetyl-CoA => pmet_HMR_7613 in the cytosol. (arm), encoded by LPCAT2 or LPCAT1 or ENSG00000275079.
- 0.00038389 prot_Q7L5N7 [extracellular] + pmet_HMR_7613 [cytosol] => 2-acetyl-1-alkyl-sn-glycero-3-phosphocholine [cytosol] + CoA [cytosol]. (No1), encoded by LPCAT2.
- 2-acetyl-1-alkyl-sn-glycero-3-phosphocholine + H2O => pmet_HMR_7611 in the cytosol. (arm), encoded by PAFAH1B1 or PAFAH1B3 or PAFAH2 or ASPG or PAFAH1B2.
- pmet_HMR_7611 [cytosol] + 7.5075e-06 prot_P43034 [extracellular] => 1-organyl-2-lyso-sn-glycero-3-phosphocholine [cytosol] + acetate [cytosol] + H+ [cytosol]. (No1), encoded by PAFAH1B1.
- pmet_HMR_7611 [cytosol] + 7.5075e-06 prot_Q15102 [extracellular] => 1-organyl-2-lyso-sn-glycero-3-phosphocholine [cytosol] + acetate [cytosol] + H+ [cytosol]. (No2), encoded by PAFAH1B3.
- pmet_HMR_7611 [cytosol] + 7.5075e-06 prot_Q99487 [extracellular] => 1-organyl-2-lyso-sn-glycero-3-phosphocholine [cytosol] + acetate [cytosol] + H+ [cytosol]. (No3), encoded by PAFAH2.
- 7.5075e-06 prot_Q86U10 [extracellular] + pmet_HMR_7611 [cytosol] => 1-organyl-2-lyso-sn-glycero-3-phosphocholine [cytosol] + acetate [cytosol] + H+ [cytosol]. (No4), encoded by ASPG.
- pmet_HMR_7611 [cytosol] + 7.5075e-06 prot_P68402 [extracellular] => 1-organyl-2-lyso-sn-glycero-3-phosphocholine [cytosol] + acetate [cytosol] + H+ [cytosol]. (No5), encoded by PAFAH1B2.
- 2-acetyl-1-alkyl-sn-glycero-3-phosphocholine + H2O => pmet_HMR_8518 in the cytosol. (arm), encoded by PAFAH1B1 or PAFAH1B3 or PAFAH2 or ASPG or PAFAH1B2.
- 7.5075e-06 prot_P43034 [extracellular] + pmet_HMR_8518 [cytosol] => 1-alkyl-2-lysoglycerol-3-phosphocholine [cytosol] + acetate [cytosol] + H+ [cytosol]. (No1), encoded by PAFAH1B1.
- 1-alkyl-2-lysoglycerol-3-phosphocholine + acetyl-CoA => pmet_HMR_8521 in the cytosol. (arm), encoded by LPCAT2 or LPCAT1 or LPCAT4 or ENSG00000275079.
- 0.00038389 prot_Q7L5N7 [extracellular] + pmet_HMR_8521 [cytosol] => 2-acetyl-1-alkyl-sn-glycero-3-phosphocholine [cytosol] + CoA [cytosol]. (No1), encoded by LPCAT2.
- 0.00038389 prot_Q8NF37 [extracellular] + pmet_HMR_8521 [cytosol] => 2-acetyl-1-alkyl-sn-glycero-3-phosphocholine [cytosol] + CoA [cytosol]. (No2), encoded by LPCAT1.
- 0.00038389 prot_Q643R3 [extracellular] + pmet_HMR_8521 [cytosol] => 2-acetyl-1-alkyl-sn-glycero-3-phosphocholine [cytosol] + CoA [cytosol]. (No3), encoded by LPCAT4.
- 7.5075e-06 prot_Q15102 [extracellular] + pmet_HMR_8518 [cytosol] => 1-alkyl-2-lysoglycerol-3-phosphocholine [cytosol] + acetate [cytosol] + H+ [cytosol]. (No2), encoded by PAFAH1B3.
- 7.5075e-06 prot_Q99487 [extracellular] + pmet_HMR_8518 [cytosol] => 1-alkyl-2-lysoglycerol-3-phosphocholine [cytosol] + acetate [cytosol] + H+ [cytosol]. (No3), encoded by PAFAH2.
- 7.5075e-06 prot_Q86U10 [extracellular] + pmet_HMR_8518 [cytosol] => 1-alkyl-2-lysoglycerol-3-phosphocholine [cytosol] + acetate [cytosol] + H+ [cytosol]. (No4), encoded by ASPG.
- 7.5075e-06 prot_P68402 [extracellular] + pmet_HMR_8518 [cytosol] => 1-alkyl-2-lysoglycerol-3-phosphocholine [cytosol] + acetate [cytosol] + H+ [cytosol]. (No5), encoded by PAFAH1B2.
- 0.00038389 prot_Q8NF37 [extracellular] + pmet_HMR_7613 [cytosol] => 2-acetyl-1-alkyl-sn-glycero-3-phosphocholine [cytosol] + CoA [cytosol]. (No2), encoded by LPCAT1.
- alkyl-glycerone-3-phosphate + fatty acid-LD-TG2 pool => 2-acyl-1-alkyl-sn-glycero-3-phosphate + H2O in the cytosol. HMR_7597, no gene assigned.
- 1-radyl-2-acyl-sn-glycero-3-phosphocholine + H2O => 1-alkyl-2-lysoglycerol-3-phosphocholine + H+ + R Total 2 Position in the cytosol. Phospholipase A2 (EC 2.7.1.137), no gene assigned.
- CDP-ethanolamine + 1,2-Diacyl-Sn-Glycerol (Didodecanoyl, N-C12:0) => CMP + H+ + PE-LD pool in the extracellular. Diacylglycerol Cholinephosphotransferase (EC 2.7.8.2), no gene assigned. Closed in the default model.
- CDP-ethanolamine + 1,2-Diacyl-Sn-Glycerol (Didodecanoyl, N-C12:0) => CMP + H+ + PE-LD pool in the Golgi apparatus. Diacylglycerol Cholinephosphotransferase (EC 2.7.8.2), encoded by CHPT1. Closed in the default model.
- CDP-ethanolamine + 1,2-Diacyl-Sn-Glycerol (Didodecanoyl, N-C12:0) => CMP + H+ + PE-LD pool in the mitochondria. Diacylglycerol Cholinephosphotransferase (EC 2.7.8.2), no gene assigned. Closed in the default model.
- PE-LD pool [mitochondria] + 3 SAM [mitochondria] + 9.7012e-06 prot_Q9UBM1 [extracellular] => 3 H+ [mitochondria] + 3 SAH [mitochondria] + PC-LD pool [mitochondria]. Phosphatidylethanolamine N-Methyltransferase (No1), encoded by PEMT.
- H2O [mitochondria] + PC-LD pool [mitochondria] + 0.00029869 prot_Q13393 [extracellular] => choline [mitochondria] + H+ [mitochondria] + phosphatidate-LD-TAG pool [mitochondria]. Choline Phosphatase (No1), encoded by PLD1.
- CTP + H+ + phosphatidate-LD-TAG pool => PPi + CDP-diacylglycerol-LD-PI pool in the mitochondria. Phosphatidate Cytidylyltransferase (EC 2.7.7.41), encoded by CDS2 or CDS1. Closed in the default model.
- CDP-ethanolamine + 1,2-Diacyl-Sn-Glycerol (Didodecanoyl, N-C12:0) => CMP + H+ + PE-LD pool in the nucleus. Diacylglycerol Cholinephosphotransferase (EC 2.7.8.2), encoded by CEPT1. Closed in the default model.
- CDP-ethanolamine + 1,2-Diacyl-Sn-Glycerol (Didodecanoyl, N-C12:0) => CMP + H+ + PE-LD pool in the endoplasmic reticulum. Diacylglycerol Cholinephosphotransferase (EC 2.7.8.2), encoded by CEPT1 or SELENOI. Closed in the default model.
- PE-LD pool [endoplasmic reticulum] + 3 SAM [endoplasmic reticulum] + 9.7012e-06 prot_Q9UBM1 [extracellular] => 3 H+ [endoplasmic reticulum] + PC-LD pool [endoplasmic reticulum] + 3 SAH [endoplasmic reticulum]. Phosphatidylethanolamine N-Methyltransferase (No1), encoded by PEMT.
- H2O + PC-LD pool => pmet_HMR_8525 in the endoplasmic reticulum. (arm), encoded by PLD1 or PLD3 or PLD2 or PLD4.
- 0.00029869 prot_Q13393 [extracellular] + pmet_HMR_8525 [endoplasmic reticulum] => choline [endoplasmic reticulum] + phosphatidate-LD-PC pool [endoplasmic reticulum]. (No1), encoded by PLD1.
- 0.00029869 prot_Q8IV08 [extracellular] + pmet_HMR_8525 [endoplasmic reticulum] => choline [endoplasmic reticulum] + phosphatidate-LD-PC pool [endoplasmic reticulum]. (No2), encoded by PLD3.
- 0.00029869 prot_O14939 [extracellular] + pmet_HMR_8525 [endoplasmic reticulum] => choline [endoplasmic reticulum] + phosphatidate-LD-PC pool [endoplasmic reticulum]. (No3), encoded by PLD2.
- 0.00029869 prot_Q96BZ4 [extracellular] + pmet_HMR_8525 [endoplasmic reticulum] => choline [endoplasmic reticulum] + phosphatidate-LD-PC pool [endoplasmic reticulum]. (No4), encoded by PLD4.
- H2O + PS-LD pool => H+ + phosphatidate-LD-TAG pool + serine in the Golgi apparatus. Phospholipase D (EC 3.1.4.4), encoded by PLD1. Closed in the default model.